L-arginine biosynthesis I (via L-ornithine) in an organism or community that the file does not name
Subsystem of Generated from BioCyc Pathway/Genome Database (bioasp/shogen), a genome-scale metabolic model of an organism or community that the file does not name. It holds 8 reactions.
The model file names no subsystems; reactions are grouped by the subsystem or pathway that their identifiers have in BiGG, VMH, KEGG or MetaCyc, so a group may be only a fragment of its pathway.

reaction | equation | compartment | EC | gene rule | PMID
ARGSUCCINSYN-RXN: L-Citrulline:L-aspartate ligase (AMP-forming) | L-aspartate: C4H6NO4 + L-citrulline: C6H13N3O3 + ATP: C10H12N5O13P3 -> H+: H + L-arginino-succinate: C10H17N4O6 + diphosphate: HO7P2 + AMP: C10H12N5O7P | CCO-CYTOSOL | - | - | -
ARGSUCCINLYA-RXN: N-(L-Argininosuccinate) arginie-lyase | L-arginino-succinate: C10H17N4O6 <-> L-arginine: C6H15N4O2 + fumarate: C4H2O4 | CCO-CYTOSOL | - | - | -
N-ACETYLTRANSFER-RXN: Acetyl-CoA:L-glutamate N-acetyltransferase | L-glutamate: C5H8NO4 + acetyl-CoA: C23H34N7O17P3S <-> H+: H + N-acetyl-L-glutamate: C7H9NO5 + coenzyme A: C21H32N7O16P3S | CCO-CYTOSOL | - | - | -
ACETYLGLUTKIN-RXN: ATP:N-acetyl-L-glutamate 5-phosphotransferase | N-acetyl-L-glutamate: C7H9NO5 + ATP: C10H12N5O13P3 -> N-acetylglutamyl-phosphate: C7H9NO8P + ADP: C10H12N5O10P2 | CCO-CYTOSOL | - | - | -
N-ACETYLGLUTPREDUCT-RXN: N-Acetyl-L-glutamate-5-semialdehyde:NADP+ 5-oxidoreductase | N-acetyl-L-glutamate 5-semialdehyde: C7H10NO4 + NADP+: C21H25N7O17P3 + phosphate: HO4P <-> H+: H + N-acetylglutamyl-phosphate: C7H9NO8P + NADPH: C21H26N7O17P3 | CCO-CYTOSOL | - | - | -
CARBPSYN-RXN: Carbon-dioxide:L-glutamine amido-ligase (ADP-forming, | 2 ATP: C10H12N5O13P3 + L-glutamine: C5H10N2O3 + bicarbonate: CHO3 + H2O: H2O -> 2 H+: H + carbamoyl-phosphate: CH2NO5P + L-glutamate: C5H8NO4 + phosphate: HO4P + 2 ADP: C10H12N5O10P2 | CCO-CYTOSOL | - | - | -
ACETYLORNTRANSAM-RXN: N2-Acetyl-L-ornithine:2-oxoglutarate aminotransferase | N-acetyl-L-glutamate 5-semialdehyde: C7H10NO4 + L-glutamate: C5H8NO4 -> N-acetyl-L-ornithine: C7H14N2O3 + 2-oxoglutarate: C5H4O5 | CCO-CYTOSOL | - | - | -
ACETYLORNDEACET-RXN: N2-Acetyl-L-ornithine amidohydrolase | N-acetyl-L-ornithine: C7H14N2O3 + H2O: H2O -> L-ornithine: C5H13N2O2 + acetate: C2H3O2 | CCO-CYTOSOL | - | - | -